Results_151012_ethanol_0.25_iMM904_NADcorrected_1127_FTHFLm_YPEtoh (tlawrence3/Tasmanian-Devil): Alternate Carbon Metabolism
Organism: Saccharomyces cerevisiae S288C
20 reactions and 34 genes.
The model file names no subsystems; reactions are grouped by the subsystem or pathway that their identifiers have in BiGG, VMH, KEGG or MetaCyc, so a group may be only a fragment of its pathway.

1. 1 3 beta glucan synthase
   UDPglucose => 1 3 beta D Glucan + H + UDP  (cytosol)
   Genes: ((ELO2 and GSC2) and GAS2) or ((ELO2 and GSC2) and GAS3) or ((ELO2 and FKS3) and GAS3) or ((ELO2 and FKS1) and GAS4) or ((ELO2 and FKS3) and GAS4) or ((ELO2 and GSC2) and GAS5) or ((ELO2 and FKS1) and GAS5) or ((ELO2 and FKS3) and GAS5) or ((ELO2 and FKS1) and GAS2) or ((ELO2 and FKS3) and GAS2) or ((ELO2 and GSC2) and GAS4) or ((ELO2 and FKS1) and GAS3) or ((ELO2 and GSC2) and GAS1) or ((ELO2 and FKS1) and GAS1) or ((ELO2 and FKS3) and GAS1)

2. Acetaldehyde condensation
   2 Acetaldehyde => R Acetoin  (cytosol)
   Genes: PDC1 or PDC6 or PDC5

3. Aldehyde dehydrogenase (acetaldehyde, NADP), EC 1.2.1.-, 1.2.1.4, 1.2.1.5
   Acetaldehyde + H2O + NADP+ => Acetate + 2 H + Nicotinamide adenine dinucleotide phosphate reduced  (cytosol)
   Genes: ALD6

4. Glucosamine-6-phosphate deaminase, EC 3.5.99.6
   D Glucosamine 6 phosphate + H2O => D Fructose 6 phosphate + Ammonium  (cytosol)

5. Mannose-6-phosphate isomerase, EC 5.3.1.8
   D Mannose 6 phosphate <=> D Fructose 6 phosphate  (cytosol)
   Genes: PMI40

6. Glucan 1 4 alpha glucosidase  vacuole
   Glycogen + H2O => D_Glucose  (vacuole)
   Genes: SGA1

7. Glycogen synthase  UDPGlc
   UDPglucose => Glycogen + H + UDP  (cytosol)
   Genes: (GLG1 and GSY2) or (GLG1 and GSY1) or (GLG2 and GSY1) or (GLG2 and GSY2)

8. Glucan 1 4 alpha glucosidase
   Glycogen + H2O => D_Glucose  (cytosol)
   Genes: GDB1

9. Glycogen  starch  synthase
   H2O + UDPglucose => 1 4 alpha D Glucosyl n + H + UDP  (cytosol)
   Genes: (GLG1 and GSY1) or (GLG2 and GSY1) or (GLG1 and GSY2) or (GLG2 and GSY2)

10. 1 4 alpha glucan branching enzyme
   1 4 alpha D Glucosyl n => Glycogen + H2O  (cytosol)
   Genes: GLC3

11. Lactaldehyde dehydrogenase, EC 1.2.1.22
   H2O + L_Lactaldehyde + NAD+ => 2 H + L_Lactate + Nicotinamide adenine dinucleotide reduced  (cytosol)

12. Phosphoglucomutase, EC 5.4.2.2, 5.4.2.5, 5.4.2.8
   D Glucose 1 phosphate <=> D Glucose 6 phosphate  (cytosol)
   Genes: PGM1 or PGM2

13. Alpha,alpha-trehalose-phosphate synthase (UDP-forming), EC 2.4.1.15
   D Glucose 6 phosphate + UDPglucose => H + alpha alpha Trehalose 6 phosphate + UDP  (cytosol)
   Genes: (TPS1 and TPS2 and TSL1) or (TPS1 and TPS2 and TPS3)

14. Trehalose-phosphatase, EC 3.1.3.12
   H2O + alpha alpha Trehalose 6 phosphate => Phosphate + Trehalose  (cytosol)
   Genes: (TPS1 and TPS2 and TSL1) or (TPS1 and TPS2 and TPS3)

15. Alpha,alpha-trehalase, EC 3.2.1.28
   H2O + Trehalose => 2 D_Glucose  (cytosol)
   Genes: NTH1 or NTH2

16. Phosphomannomutase, EC 5.4.2.8
   D Mannose 1 phosphate <=> D Mannose 6 phosphate  (cytosol)
   Genes: SEC53

17. Phosphopentomutase, EC 5.4.2, 5.4.2.2, 5.4.2.7
   alpha D Ribose 1 phosphate <=> alpha D Ribose 5 phosphate  (cytosol)
   Genes: PGM1 or PGM2

18. Alpha alpha trehalase  vacuolar, EC 3.2.1.28
   H2O + Trehalose => 2 D_Glucose  (vacuole)
   Genes: ATH1

19. Glycerol-3-phosphatase, EC 3.1.3.2, 3.1.3.21
   Glycerol 3 phosphate + H2O => Glycerol + Phosphate  (cytosol)
   Genes: GPP2 or GPP1

20. Glycerol kinase, EC 2.7.1.30
   ATP + Glycerol => ADP + Glycerol 3 phosphate + H  (cytosol)
   Genes: GUT1

Genes: ELO2, GSC2, GAS2, GAS3, FKS3, FKS1, GAS4, GAS5, GAS1, PDC1, PDC6, PDC5, ALD6, GPP2, GPP1, GLC3, GDB1, SGA1, GLG1, GSY2, GSY1, GLG2, GUT1, PMI40, PGM1, PGM2, SEC53, TPS1, TPS2, TSL1, TPS3, NTH1, NTH2, ATH1